Model Exported from COBRA Toolbox (LucaKristinas/msc-thesis-metabolism-to-ecology): Galactose Metabolism
Organism: an organism or community that the file does not name
7 reactions and 8 genes.

- H2O + Raffinose → D-Fructose + Melibiose in the cytosol. raffinose hydrolyzing enzyme; Raffinose fructohydrolase (EC 3.2.1.26), encoded by I3242_07015.
- H2O + Melibiose → alpha-D-Glucose + D-Galactose in the cytosol. a-galactosidase (melibiose) (EC 3.2.1.22), encoded by I3242_09865 or I3242_09515.
- ATP + D-Galactose → ADP + H+ + alpha-D-Galactose 1-phosphate in the cytosol. galactokinase (EC 2.7.1.6), encoded by I3242_02065.
- H+ + alpha-D-Galactose 1-phosphate + UTP ⇌ Diphosphate + UDPgalactose in the cytosol. galactose-1-phosphate uridylyltransferase (EC 2.7.7.10, 2.7.7.64), encoded by I3242_05600. PMID 24077711, 24014529.
- H2O + Raffinose → Sucrose + D-Galactose in the cytosol. Raffinose galactohydrolase (EC 3.2.1.22), encoded by I3242_09865 or I3242_09515.
- H2O + Lactose → alpha-D-Glucose + D-Galactose in the cytosol. b-galactosidase (EC 3.2.1.23), encoded by I3242_02285 or I3242_07750 or I3242_01830.
- H+ + D-Glucose 1-phosphate + UTP ⇌ Diphosphate + UDPglucose in the cytosol. UTP-glucose-1-phosphate uridylyltransferase (EC 2.7.7.9, 2.7.7.64), encoded by I3242_05600.

Genes: I3242_07015, I3242_02065, I3242_09865, I3242_09515, I3242_02285, I3242_07750, I3242_01830, I3242_05600